One subsystem of Model Exported from COBRA Toolbox (emilpaulitz/PCM), a genome-scale metabolic model of Arabidopsis thaliana: 11 reactions and 4 genes.

- (1R,6R)-6-Hydroxy-2-succinylcyclohexa-2,4-diene-1-carboxylate => H2O, water + 2-Succinylbenzoate in the chloroplast. (1R,6R)-6-hydroxy-2-succinylcyclohexa-2,4-diene-1-carboxylate hydrolyase (2-succinylbenzoate-forming) (EC 4.2.1.113), encoded by At1g68890/At1g68900. Imported from aragem model, gpr from Uniprot
- O2, oxygen + 2 1,4-Dihydroxy-2-naphthoate <=> 2 H2O, water + 2 2-Carboxy-1,4-naphthoquinone in the chloroplast. R12254, encoded by unknown gene. Modified to account for stoichiometry; Mechanism unknown
- H2O, water + 1,4-Dihydroxy-2-naphthoyl-CoA <=> CoA + 4 H+, proton + 1,4-Dihydroxy-2-naphthoate in the chloroplast. 1,4-dihydroxy-2-naphthoyl-CoA hydrolase (EC 3.1.2.28), encoded by unknown gene.
- alpha-Ketoglutarate, 2-Oxoglutarate + 2 H+, proton + Isochorismate => CO2, carbon dioxide + 2-Succinyl-5-enolpyruvyl-6-hydroxy-3-cyclohexene-1-carboxylate in the chloroplast. 2-succinyl-5-enolpyruvyl-6-hydroxy-3-cyclohexene-1-carboxylate synthase (EC 2.2.1.9), encoded by At1g68890/At1g68900. Imported from aragem model, gpr from Uniprot
- 2-Succinyl-5-enolpyruvyl-6-hydroxy-3-cyclohexene-1-carboxylate => Pyruvate + H+, proton + (1R,6R)-6-Hydroxy-2-succinylcyclohexa-2,4-diene-1-carboxylate in the chloroplast. 2-succinyl-6-hydroxy-2,4-cyclohexadiene-1-carboxylate synthase (EC 4.2.99.20), encoded by At1g68890/At1g68900. Imported from aragem model, gpr from Uniprot
- Adenosine 5-triphosphate + CoA + 3 H+, proton + 2-Succinylbenzoate => Diphosphate, Pyrophosphate + Adenosine 5-monophosphate + 2-Succinylbenzoyl-CoA in the chloroplast. O-succinylbenzoate:CoA ligase (AMP-forming) (EC 6.2.1.26), encoded by AAE14 [At1g30520]. Imported from aragem model, gpr from Uniprot
- 2-Succinylbenzoyl-CoA => H2O, water + 1,4-Dihydroxy-2-naphthoyl-CoA in the chloroplast. 4-(2-carboxyphenyl)-4-oxobutanoyl-CoA dehydratase (cyclizing) (EC 4.1.3.36), encoded by GRMZM2G060156_T01.CDS or GRMZM2G060156_T02.CDS. Evidence and GPR from Uniprot or BRENDA
- NADPH + H+, proton + Oxidized dithiothreitol => NADP+ + Dithiothreitol in the chloroplast. dithiothreitol reductase; mechanism unknown; required forphylloquinone biosynthesis, no gene assigned.
- Vitamin K1 epoxide + Dithiothreitol => H2O, water + Phylloquinone + Oxidized dithiothreitol in the chloroplast. phylloquinone:oxidized-dithiothreitol oxidoreductase (EC 1.17.4.4), encoded by unknown gene.
- O2, oxygen + CO2, carbon dioxide + Phylloquinol + Gla protein precursor => H2O, water + Vitamin K1 epoxide + Gla protein in the chloroplast. peptidyl-glutamate 4-carboxylase (2-methyl-3-phytyl-1,4-naphthoquinone-epoxidizing) (EC 4.1.1.90), encoded by unknown gene.
- Gla protein => CO2, carbon dioxide + Gla protein precursor in the chloroplast. recycling of Gla protein precursor; mechanism unknown; required for phylloquinone biosynthesis, no gene assigned.

Genes: At1g68890/At1g68900, AAE14, GRMZM2G060156_T01.CDS, GRMZM2G060156_T02.CDS

Subsystem: Phylloquinone biosynthesis